# De Novo Triacylglycerol Biosynthesis TG(22:0/i-13:0/i-17:0) (SMP0106297, PW107338)

Organism: Rattus norvegicus
Category: Metabolic

## Summary
A triglyceride (TG, triacylglycerol, TAG, or triacylglyceride) is an ester derived from glycerol and three fatty acids. Triglycerides are the main constituents of body fat in humans and other animals, as well as vegetable fat. They are also present in the blood to enable the bidirectional transference of adipose fat and blood glucose from the liver, and are a major component of human skin oils (Wikipedia). De novo biosynthesis of triglycerides is also known as the phosphatidic acid pathway, and it is mainly associated with the liver and adipose tissue. All membrane-localized enzymes are coloured dark green in the image. First, dihydroxyacetone phosphate (or glycerone phosphate) from glycolysis is used by the cytosolic enzyme glycerol-3-phosphate dehydrogenase [NAD(+)] to synthesize sn-glycerol 3-phosphate. Second, the mitochondrial outer membrane enzyme glycerol-3-phosphate acyltransferase esterifies an acyl-group to the sn-1 position of sn-glycerol 3-phosphate to form 1-acyl-sn-glycerol 3-phosphate (lysophosphatidic acid or LPA). The next three steps are localized to the endoplasmic reticulum membrane. The enzyme 1-acyl-sn-glycerol-3-phosphate acyltransferase converts LPA into phosphatidic acid (1,2-diacyl-sn-glycerol 3-phosphate) by esterifying an acyl-group to the sn-2 position of the glycerol backbone. Next, magnesium-dependent phosphatidate phosphatase catalyzes the conversion of phosphatidic acid into diacylglycerol. Last, the enzyme diacylglycerol O-acyltransferase synthesizes triacylglycerol from diacylglycerol and a fatty acyl-CoA.

## Reactions
1. NADH + Dihydroxyacetone phosphate + Hydrogen Ion => NAD + Glycerol 3-phosphate; catalysed by Glycerol-3-phosphate dehydrogenase [NAD(+)], cytoplasmic (Gpd1l)
2. Docosanoyl-CoA + Glycerol 3-phosphate => Coenzyme A + LPA(22:0/0:0); catalysed by Glycerol-3-phosphate acyltransferase 2, mitochondrial (Gpat2)
3. Transport: LPA(22:0/0:0) [Mitochondrial Outer Membrane] => LPA(22:0/0:0) [Endoplasmic Reticulum Membrane]
4. Isotridecanoyl-CoA + LPA(22:0/0:0) => Coenzyme A + PA(22:0/i-13:0); catalysed by 1-acylglycerol-3-phosphate O-acyltransferase 1
5. Water + PA(22:0/i-13:0) => DG(22:0/i-13:0/0:0) + Phosphate; catalysed by Lipin 2
6. DG(22:0/i-13:0/0:0) + Isoheptadecanoyl-CoA => Coenzyme A + TG(22:0/i-13:0/i-17:0); catalysed by Diacylglycerol O-acyltransferase (Dgat1)

## Linked pathways
Glycolysis via Dihydroxyacetone phosphate

## Proteins
Glycerol-3-phosphate dehydrogenase [NAD(+)] (Gpd1l, D3ZAP9); Glycerol-3-phosphate acyltransferase 2, mitochondrial (Gpat2, D3ZI76); 1-acylglycerol-3-phosphate O-acyltransferase 1; Lipin 2; Diacylglycerol O-acyltransferase 1 (Dgat1, Q9ERM3)

## Metabolites
Coenzyme A; DG(22:0/i-13:0/0:0); Dihydroxyacetone phosphate; Docosanoyl-CoA; Glycerol 3-phosphate; Hydrogen Ion; Isoheptadecanoyl-CoA; Isotridecanoyl-CoA; LPA(22:0/0:0); NAD; NADH; PA(22:0/i-13:0); Phosphate; TG(22:0/i-13:0/i-17:0); Water